AGORA 1.03 Fusobacterium nucleatum subsp. animalis D11: Terpenoid backbone biosynthesis
Organism: Fusobacterium nucleatum subsp. animalis D11
13 reactions and 10 genes.

reaction | equation | compartment | EC | gene rule | PMID
1-deoxy-D-xylulose 5-phosphate synthase | Glyceraldehyde 3-phosphate + H+ + pyruvate -> CO2 + 1-deoxy-D-xylulose 5-phosphate | cytosol | 2.2.1.7 | 556264.3.peg.1075 or (556264.3.peg.1531 and 556264.3.peg.1532) | -
1-deoxy-D-xylulose reductoisomerase, reversible | 1-deoxy-D-xylulose 5-phosphate + H+ + NADPH <-> 2-C-methyl-D-erythritol 4-phosphate + NADP+ | cytosol | - | 556264.3.peg.1315 | -
2-C-methyl-D-erythritol 4-phosphate cytidylyltransferase | 2-C-methyl-D-erythritol 4-phosphate + CTP + H+ -> 4-(cytidine 5-diphospho)-2-C-methyl-D-erythritol + Diphosphate | cytosol | 2.7.7.60 | 556264.3.peg.1763 | -
4-(cytidine 5-diphospho)-2-C-methyl-D-erythritol kinase | 4-(cytidine 5-diphospho)-2-C-methyl-D-erythritol + ATP -> 2-phospho-4-(cytidine 5-diphospho)-2-C-methyl-D-erythritol + ADP + H+ | cytosol | 2.7.1.148 | 556264.3.peg.2253 | -
2-C-methyl-D-erythritol 2,4-cyclodiphosphate synthase | 2-phospho-4-(cytidine 5-diphospho)-2-C-methyl-D-erythritol -> 2-C-methyl-D-erythritol 2,4-cyclodiphosphate + CMP | cytosol | 4.6.1.12 | 556264.3.peg.1652 | -
2C-methyl-D-erythritol 2,4 cyclodiphosphate dehydratase | 2-C-methyl-D-erythritol 2,4-cyclodiphosphate + NADH -> 1-hydroxy-2-methyl-2-(E)-butenyl 4-diphosphate + H2O + NAD+ | cytosol | - | 556264.3.peg.310 | -
1-hydroxy-2-methyl-2-(E)-butenyl 4-diphosphate reductase (dmpp) | 1-hydroxy-2-methyl-2-(E)-butenyl 4-diphosphate + H+ + NADH -> Dimethylallyl diphosphate + H2O + NAD+ | cytosol | 1.17.1.2 | 556264.3.peg.1658 | -
4-hydroxy-3-methylbut-2-enyl diphosphate reductase (NADP), reversible | 1-hydroxy-2-methyl-2-(E)-butenyl 4-diphosphate + H+ + NADPH <-> Dimethylallyl diphosphate + H2O + NADP+ | cytosol | - | 556264.3.peg.1658 | -
1-hydroxy-2-methyl-2-(E)-butenyl 4-diphosphate reductase (ipdp) | 1-hydroxy-2-methyl-2-(E)-butenyl 4-diphosphate + H+ + NADH -> H2O + Isopentenyl diphosphate + NAD+ | cytosol | 1.17.1.2 | 556264.3.peg.1658 | -
geranylgeranyltranstransferase | 2-trans,6-trans,10-trans-geranylgeranyl diphosphate(3-) + Isopentenyl diphosphate -> all-trans-Pentaprenyl diphosphate + Diphosphate | cytosol | 2.5.1.81 | 556264.3.peg.1701 | -
trans-pentaprenyltranstransferase | Isopentenyl diphosphate + all-trans-Pentaprenyl diphosphate -> all-trans-Hexaprenyl diphosphate + Diphosphate | cytosol | 2.5.1.- | 556264.3.peg.1701 | -
trans-hexaprenyltranstransferase | all-trans-Hexaprenyl diphosphate + Isopentenyl diphosphate -> all-trans-Heptaprenyl diphosphate + Diphosphate | cytosol | 2.5.1.- | 556264.3.peg.1701 | -
isopentenyl-diphosphateNAD(P)+ oxidoreductase | 1-hydroxy-2-methyl-2-(E)-butenyl 4-diphosphate + H+ + NADPH -> H2O + Isopentenyl diphosphate + NADP+ | cytosol | - | 556264.3.peg.1658 | -